One subsystem of Path2Models BMID000000140719, a genome-scale metabolic model of Halothermothrix orenii (strain H 168 / OCM 544 / DSM 9562): 31 reactions and 55 genes.
The model assigns no subsystems; reactions are grouped by the KEGG pathway of their KEGG reaction, so a group may be only a fragment of its pathway. Arrows are two-way because the pipeline did not curate directions.

reaction | equation | compartment | EC | gene rule | PMID
(S)-malate hydro-lyase (fumarate-forming) | H2O + fumarate(2-) ⇌ (S)-malate | intracellular | 4.2.1.2 | Hore_10050 or Hore_10060 or MetaCyc_GHB1_1050_MONOMER or MetaCyc_GHB1_1051_MONOMER | -
(S)-malate:NAD+ oxidoreductase (decarboxylating) | NAD(+) + (S)-malate ⇌ NADH(2-) + CO(2) + pyruvate | intracellular | 1.1.1.38, 1.1.1.39, 1.1.1.40, 4.1.1.3 | Hore_10070 or MetaCyc_GHB1_1052_MONOMER | -
pyruvate:ferredoxin 2-oxidoreductase (CoA-acetylating) | H(+) + CO(2) + reduced ferredoxin + acetyl-CoA(4-) ⇌ CoA + oxidized ferredoxin + pyruvate | intracellular | 1.2.7.-, 1.2.7.1 | Hore_20710 or Hore_20720 or Hore_20730 or Hore_20740 or Hore_21030 or Hore_23170 or Hore_20820 or MetaCyc_GHB1_554_MONOMER or MetaCyc_GHB1_555_MONOMER or MetaCyc_GHB1_2137_MONOMER or MetaCyc_GHB1_2138_MONOMER or MetaCyc_GHB1_2139_MONOMER or MetaCyc_GHB1_2140_MONOMER | -
(S)-Lactate:NAD+ oxidoreductase | H(+) + NADH(2-) + pyruvate ⇌ (S)-lactate + NAD(+) | intracellular | 1.1.1.27 | Hore_16140 or MetaCyc_GHB1_1678_MONOMER | -
(S)-Lactate:ferricytochrome-c 2-oxidoreductase | 2 H(+) + pyruvate + 2 ferrocytochrome c ⇌ (S)-lactate + 2 ferricytochrome c | intracellular | 1.1.2.3 | Hore_16140 | -
(S)-Lactate:oxaloacetate oxidoreductase | pyruvate + (S)-malate ⇌ (S)-lactate + oxaloacetate | intracellular | 1.1.99.7 | Hore_16140 | -
(S)-lactaldehyde:NAD+ oxidoreductase | H2O + (S)-lactaldehyde + NAD(+) ⇌ 2 H(+) + NADH(2-) + (S)-lactate | intracellular | 1.2.1.-, 1.2.1.21, 1.2.1.22 | - | -
enzyme N6-(dihydrolipoyl)lysine:NAD+ oxidoreductase | H(+) + NADH(2-) + Enzyme N6-(lipoyl)lysine ⇌ dihydrolipoylprotein + NAD(+) | intracellular | 1.8.1.4 | Hore_21030 or Hore_05280 or Hore_05290 or Hore_06770 or Hore_06780 or Hore_06790 or Hore_06800 or Hore_20710 or Hore_20720 or Hore_20730 or Hore_20740 | -
acetyl-CoA:enzyme N6-(dihydrolipoyl)lysine S-acetyltransferase | dihydrolipoylprotein + acetyl-CoA(4-) ⇌ CoA + [Dihydrolipoyllysine-residue acetyltransferase] S-acetyldihydrolipoyllysine | intracellular | 2.3.1.12 | Hore_21030 or Hore_20710 or Hore_20720 or Hore_20730 or Hore_20740 | -
R03270 | H(+) + [Dihydrolipoyllysine-residue acetyltransferase] S-acetyldihydrolipoyllysine + Thiamine diphosphate ⇌ 2-Hydroxyethyl-ThPP + Enzyme N6-(lipoyl)lysine | intracellular | 1.2.4.1 | Hore_21030 or Hore_20710 or Hore_20720 or Hore_20730 or Hore_20740 | -
pyruvate:thiamin diphosphate acetaldehydetransferase (decarboxylating) | H(+) + H(+) + pyruvate + Thiamine diphosphate ⇌ CO(2) + 2-Hydroxyethyl-ThPP | intracellular | 1.2.4.1, 2.2.1.6, 4.1.1.1 | Hore_10830 or Hore_10840 or Hore_21030 or Hore_20710 or Hore_20720 or Hore_20730 or Hore_20740 | -
pyruvate:ubiquinone oxidoreductase | H2O + pyruvate + Ubiquinone ⇌ CO(2) + acetate + Ubiquinol | intracellular | 1.2.5.1 | Hore_08220 | -
ATP:acetate phosphotransferase | acetyl phosphate(2-) + ADP ⇌ acetate + ATP | intracellular | 2.7.2.1, 2.7.2.15 | Hore_10210 or MetaCyc_GHB1_1066_MONOMER | -
Acetyl phosphate phosphohydrolase | H2O + acetyl phosphate(2-) ⇌ H(+) + acetate + phosphate | intracellular | 3.6.1.7 | Hore_08420 | -
diphosphate:acetate phosphotransferase | acetyl phosphate(2-) + phosphate ⇌ diphosphate(3-) + acetate | intracellular | 2.7.2.12 | Hore_10210 | -
Acetyl-CoA hydrolase | H2O + acetyl-CoA(4-) ⇌ H(+) + CoA + acetate | intracellular | 3.1.2.1 | MetaCyc_GHB1_1971_MONOMER | -
Acetate:CoA ligase (ADP-forming) | CoA + acetate + ATP ⇌ acetyl-CoA(4-) + ADP + phosphate | intracellular | 6.2.1.13 | MetaCyc_GHB1_438_MONOMER | -
acetyl-CoA:3-methyl-2-oxobutanoate C-acetyltransferase (thioester-hydrolysing, carboxymethyl-forming) | H2O + acetyl-CoA(4-) + 3-methyl-2-oxobutanoate ⇌ H(+) + CoA + (2S)-2-isopropylmalate(2-) | intracellular | 2.3.3.13, 4.1.3.12 | Hore_10860 or Hore_10900 or MetaCyc_GHB1_1131_MONOMER or MetaCyc_GHB1_1135_MONOMER | -
acetyl-CoA:2-oxoglutarate C-acetyltransferase (thioester-hydrolysing, carboxymethyl forming) | H2O + 2-oxoglutarate + acetyl-CoA(4-) ⇌ H(+) + (2R)-homocitrate + CoA | intracellular | 2.3.3.14, 4.1.3.21 | Hore_08050 or MetaCyc_GHB1_841_MONOMER | -
acetyl-CoA:phosphate acetyltransferase | CoA + acetyl phosphate(2-) ⇌ acetyl-CoA(4-) + phosphate | intracellular | 2.3.1.8 | Hore_10200 or MetaCyc_GHB1_1065_MONOMER | -
Acetyl-CoA:formate C-acetyltransferase | CoA + pyruvate ⇌ acetyl-CoA(4-) + formate | intracellular | 1.97.1.4, 2.3.1.54 | Hore_23170 or Hore_20710 or Hore_20720 or Hore_20730 or Hore_20740 or Hore_21030 or MetaCyc_GHB1_2393_MONOMER | -
acetaldehyde:NAD+ oxidoreductase (CoA-acetylating) | H(+) + NADH(2-) + acetyl-CoA(4-) ⇌ CoA + acetaldehyde + NAD(+) | intracellular | 1.2.1.10 | Hore_02110 or MetaCyc_GHB1_233_MONOMER | -
(R)-Lactate:NAD+ oxidoreductase | H(+) + NADH(2-) + pyruvate ⇌ (R)-lactate + NAD(+) | intracellular | 1.1.1.28 | - | -
(S)-malate:NAD+ oxidoreductase | H(+) + NADH(2-) + oxaloacetate ⇌ NAD(+) + (S)-malate | intracellular | 1.1.1.299, 1.1.1.37, 1.1.1.38 | MetaCyc_GHB1_1678_MONOMER | -
(S)-Malate:NADP+ oxidoreductase(oxaloacetate-decarboxylating) | CO(2) + pyruvate + NADPH ⇌ NADP(+) + (S)-malate | intracellular | 1.1.1.38, 1.1.1.39, 1.1.1.40, 4.1.1.3 | MetaCyc_GHB1_1052_MONOMER | -
Acetyl-CoA:carbon-dioxide ligase (ADP-forming) | H(+) + malonyl-CoA(5-) + ADP + phosphate ⇌ acetyl-CoA(4-) + ATP + bicarbonate | intracellular | 6.4.1.2 | Hore_03190 or Hore_03200 or Hore_06250 or Hore_06260 | -
ATP:oxaloacetate carboxy-lyase (transphosphorylating;phosphoenolpyruvate-forming) | CO(2) + ADP + phosphoenolpyruvate ⇌ ATP + oxaloacetate | intracellular | 4.1.1.49 | - | -
Pyruvate:oxygen 2-oxidoreductase (phosphorylating) | H(+) + pyruvate + dioxygen + phosphate ⇌ CO(2) + hydrogen peroxide + acetyl phosphate(2-) | intracellular | 1.2.3.3 | MetaCyc_GHB1_858_MONOMER | -
ATP:pyruvate 2-O-phosphotransferase | pyruvate + ATP ⇌ H(+) + ADP + phosphoenolpyruvate | intracellular | 2.7.1.40 | Hore_03220 or Hore_12720 or MetaCyc_GHB1_345_MONOMER | -
ATP:pyruvate,water phosphotransferase | H2O + pyruvate + ATP ⇌ 2 H(+) + AMP + phosphoenolpyruvate + phosphate | intracellular | 2.7.9.2 | Hore_12720 or Hore_03220 or MetaCyc_GHB1_1324_MONOMER | -
NTP:pyruvate O2-phosphotransferase | pyruvate + ribonucleoside triphosphate ⇌ ribonucleoside diphosphate + phosphoenolpyruvate | intracellular | 2.7.1.40 | Hore_03220 or Hore_12720 | -

Genes: Hore_16140, MetaCyc_GHB1_1678_MONOMER, Hore_03220, Hore_12720, MetaCyc_GHB1_345_MONOMER, Hore_21030, Hore_05280, Hore_05290, Hore_06770, Hore_06780, Hore_06790, Hore_06800, Hore_20710, Hore_20720, Hore_20730, Hore_20740, Hore_23170, Hore_20820, MetaCyc_GHB1_554_MONOMER, MetaCyc_GHB1_555_MONOMER, MetaCyc_GHB1_2137_MONOMER, MetaCyc_GHB1_2138_MONOMER, MetaCyc_GHB1_2139_MONOMER, MetaCyc_GHB1_2140_MONOMER, Hore_10050, Hore_10060, MetaCyc_GHB1_1050_MONOMER, MetaCyc_GHB1_1051_MONOMER, Hore_10860, Hore_10900, MetaCyc_GHB1_1131_MONOMER, MetaCyc_GHB1_1135_MONOMER, Hore_08050, MetaCyc_GHB1_841_MONOMER, Hore_10200, MetaCyc_GHB1_1065_MONOMER, Hore_10210, MetaCyc_GHB1_1066_MONOMER, MetaCyc_GHB1_1324_MONOMER, Hore_10070, MetaCyc_GHB1_1052_MONOMER, MetaCyc_GHB1_2393_MONOMER, Hore_08220, Hore_02110, MetaCyc_GHB1_233_MONOMER, Hore_03190, Hore_03200, Hore_06250, Hore_06260, Hore_08420, Hore_10830, Hore_10840, MetaCyc_GHB1_1971_MONOMER, MetaCyc_GHB1_438_MONOMER, MetaCyc_GHB1_858_MONOMER

Subsystem: Pyruvate metabolism